Andres (Talon-Jost/SynCom): 4-methylphenyl adenosylcobamide biosynthesis from adenosylcobinamide-GDP
Organism: an organism or community that the file does not name
4 reactions and 1 gene.

1. alpha-ribazole 5-phosphate phosphatase (rxn03150_c0), EC 3.1.3.73
   H2O + alpha-Ribazole 5'-phosphate → Phosphate + alpha-Ribazole  (cytosol)
   KEGG R04594; MetaNetX MNXR104116

2. Adenosylcobalamin 5'-phosphate synthase (rxn03538_c0), EC 2.7.8.26
   alpha-Ribazole + Adenosylcobinamide-GDP ⇌ H+ + GMP + Calomide  (cytosol)
   Genes: gnl_DSMZ_unitig_0_quiver_consensus_5087640_5086972
   KEGG R05223; MetaNetX MNXR95469

3. adenosylcobinamide-GDP ribazoletransferase (rxn46006_c0), EC 2.7.8.26
   Adenosylcobinamide-GDP + N1-(5-Phospho-alpha-D-ribosyl)-5-hydroxybenzimidazole → H+ + GMP + Coalpha-[alpha-(5-hydroxybenzimidazolyl)]-Cobeta-adenosylcobamide 5'-phosphate  (cytosol)
   Genes: gnl_DSMZ_unitig_0_quiver_consensus_5087640_5086972

4. adenosylcobalamin/?-ribazole phosphatase (rxn48494_c0), EC 3.1.3.73
   H2O + Coalpha-[alpha-(5-hydroxybenzimidazolyl)]-Cobeta-adenosylcobamide 5'-phosphate → Phosphate + Coalpha-[alpha-(5-hydroxybenzimidazolyl)]-Cobeta-adenosylcobamide  (cytosol)